Porphyrin and chlorophyll metabolism in Lactiplantibacillus plantarum
Subsystem of Lactobacillus plantarum strain 80 (Tjmoutinho/Lactobacillus), a genome-scale metabolic model of Lactiplantibacillus plantarum. It holds 17 reactions and 4 genes.
The model file names no subsystems; reactions are grouped by the subsystem or pathway that their identifiers have in BiGG, VMH, KEGG or MetaCyc, so a group may be only a fragment of its pathway.

1. L-Glutamate:tRNA(Glu) ligase (AMP-forming), EC 6.1.1.17, 6.1.1.24
   ATP + L-Glutamate + tRNA-Glu -> PPi + AMP + H+ + L-Glutamyl-tRNA-Glu  (cytosol)
   Genes: 1590_._157_._peg_._1617

2. precorrin-8X methylmutase, EC 5.4.1.2, 5.4.99.60
   2 H+ + Cobalt-precorrin 8 <-> Cobyrinate  (cytosol)
   Genes: 1590_._157_._peg_._2775

3. Precorrin 8X 11,12-methylmutase, EC 5.4.1.2, 5.4.99.61
   3 H+ + Precorrin 8 <-> Hydrogenobyrinate  (cytosol)
   Genes: 1590_._157_._peg_._2775

4. protoheme ferro-lyase (protoporphyrin-forming), EC 4.99.1.1
   Protoporphyrin + Fe2+ <-> Heme + 2 H+  (cytosol)
   Genes: 1590_._157_._peg_._3034

5. Nicotinate-nucleotide:dimethylbenzimidazole phospho-D-ribosyltransferase, EC 2.4.2.21
   Nicotinate ribonucleotide + Dimethylbenzimidazole -> H+ + Niacin + alpha-Ribazole 5'-phosphate  (cytosol)

6. alpha-ribazole 5-phosphate phosphatase, EC 3.1.3.73
   H2O + alpha-Ribazole 5'-phosphate -> Phosphate + alpha-Ribazole  (cytosol)

7. Adenosylcobalamin 5'-phosphate synthase, EC 2.7.8.26
   alpha-Ribazole + Adenosylcobinamide-GDP -> H+ + GMP + Calomide  (cytosol)

8. ATP:cobinamide Cobeta-adenosyltransferase, EC 2.5.1.17
   ATP + H+ + Cobinamide -> Triphosphate + Adenosyl cobinamide  (cytosol)

9. Adenosyl cobinamide kinase, EC 2.7.1.156
   ATP + Adenosyl cobinamide <-> ADP + H+ + Adenosyl cobinamide phosphate  (cytosol)
   Genes: 1590_._157_._peg_._2945

10. rxn04413, EC 2.7.1.156
   GTP + Adenosyl cobinamide <-> GDP + H+ + Adenosyl cobinamide phosphate  (cytosol)
   Genes: 1590_._157_._peg_._2945

11. Adenosyl cobinamide phosphate guanyltransferase, EC 2.7.7.62
   GTP + Adenosyl cobinamide phosphate -> PPi + H+ + Adenosylcobinamide-GDP  (cytosol)

12. Protoporphyrinogen-IX:oxygen oxidoreductase, EC 1.3.3.4
   6 H2O + 2 Protoporphyrin -> 3 O2 + 2 ProtoporphyrinogenIX  (cytosol)

13. Coproporphyrinogen:oxygen oxidoreductase(decarboxylating), EC 1.3.3.3
   2 H2O + 2 CO2 + ProtoporphyrinogenIX -> O2 + 2 H+ + CoproporphyrinogenIII  (cytosol)

14. Uroporphyrinogen-III carboxy-lyase, EC 4.1.1.37
   4 CO2 + CoproporphyrinogenIII -> 4 H+ + UroporphyrinogenIII  (cytosol)

15. S-Adenosyl-L-methionine:uroporphyrin-III C-methyltransferase, EC 2.1.1.107
   2 S-Adenosyl-L-methionine + UroporphyrinogenIII -> 2 S-Adenosyl-homocysteine + H+ + Precorrin 2  (cytosol)

16. S-Adenosyl-L-methionine:uroporphyrin-III C-methyltransferase, EC 1.3.1.76
   NAD + Precorrin 2 -> NADH + 2 H+ + Sirohydrochlorin  (cytosol)

17. S-Adenosyl-L-methionine:uroporphyrin-III C-methyltransferase, EC 4.99.1.4
   Sirohydrochlorin + Fe2+ -> 2 H+ + Siroheme  (cytosol)

Genes: 1590_._157_._peg_._1617, 1590_._157_._peg_._2945, 1590_._157_._peg_._2775, 1590_._157_._peg_._3034